Propanoate metabolism in Wolbachia pipientis wMel
Subsystem of Path2Models BMID000000141406, a genome-scale metabolic model of Wolbachia pipientis wMel. It holds 13 reactions and 11 genes.
The model assigns no subsystems; reactions are grouped by the KEGG pathway of their KEGG reaction, so a group may be only a fragment of its pathway. Arrows are two-way because the pipeline did not curate directions.

1. Propanoyl-CoA:carbon-dioxide ligase (ADP-forming), EC 6.4.1.3
   H(+) + (S)-methylmalonyl-CoA(5-) + ADP + phosphate <-> ATP + bicarbonate + propionyl-CoA(4-)  (intracellular)
   Genes: WD0433 or WD1157
   KEGG R01859

2. malonyl-CoA carboxy-lyase (acetyl-CoA-forming), EC 4.1.1.9
   H(+) + malonyl-CoA(5-) <-> CO(2) + acetyl-CoA(4-)  (intracellular)
   Genes: WD0478
   KEGG R00233

3. 3-Oxopropanoate:NAD+ oxidoreductase (decarboxylating, CoA-acetylating), EC 1.2.1.-, 1.2.1.18, 1.2.1.27
   CoA + 3-oxopropanoate + NAD(+) <-> NADH(2-) + CO(2) + acetyl-CoA(4-)  (intracellular)
   KEGG R00705

4. 3-hydroxypropanoate:NAD+ oxidoreductase, EC 1.1.1.59
   H(+) + NADH(2-) + 3-oxopropanoate <-> NAD(+) + 3-hydroxypropanoate  (intracellular)
   KEGG R01608

5. R03158, EC 3.1.2.4
   H(+) + CoA + 3-hydroxypropanoate <-> 3-hydroxypropanoyl-CoA(4-) + H2O  (intracellular)
   Genes: MetaCyc_FBGN0038326_MONOMER
   KEGG R03158

6. 3-Hydroxypropionyl-CoA hydro-lyase, EC 4.2.1.116, 4.2.1.17
   H2O + acryloyl-CoA(4-) <-> 3-hydroxypropanoyl-CoA(4-)  (intracellular)
   Genes: MetaCyc_FBGN0033761_MONOMER or MetaCyc_FBGN0033879_MONOMER or MetaCyc_FBGN0034191_MONOMER or MetaCyc_FBGN0028479_MONOMER
   KEGG R03045

7. L-Alanine:3-oxopropanoate aminotransferase, EC 2.6.1.18
   3-oxopropanoate + L-alanine zwitterion <-> beta-alanine zwitterion + pyruvate  (intracellular)
   KEGG R00907

8. beta-alanine:2-oxoglutarate aminotransferase, EC 2.6.1.19, 2.6.1.55
   3-oxopropanoate + L-glutamate <-> beta-alanine zwitterion + 2-oxoglutarate  (intracellular)
   Genes: MetaCyc_FBGN0036927_MONOMER
   KEGG R00908

9. R02528, EC 1.1.1.-
   H(+) + methylglyoxal + NADPH <-> hydroxyacetone + NADP(+)  (intracellular)
   KEGG R02528

10. ATP:propanoate phosphotransferase, EC 2.7.2.1, 2.7.2.15
   ATP + propionate <-> propanoyl phosphate + ADP  (intracellular)
   KEGG R01353

11. Lactoyl-CoA hydro-lyase, EC 4.2.1.54
   H2O + acryloyl-CoA(4-) <-> lactoyl-CoA(4-)  (intracellular)
   KEGG R02963

12. Succinate:CoA ligase (ADP-forming), EC 6.2.1.4, 6.2.1.5
   ADP + phosphate + succinyl-CoA(5-) <-> CoA + succinate(2-) + ATP  (intracellular)
   Genes: WD1209 or WD1210
   KEGG R00405

13. Succinate:CoA ligase (GDP-forming), EC 6.2.1.4
   H(+) + CoA + succinate(2-) + GTP <-> GDP(2-) + phosphate + succinyl-CoA(5-)  (intracellular)
   Genes: WD1209 or WD1210
   KEGG R00432

Genes: WD1209, WD1210, WD0433, WD1157, WD0478, MetaCyc_FBGN0036927_MONOMER, MetaCyc_FBGN0033761_MONOMER, MetaCyc_FBGN0033879_MONOMER, MetaCyc_FBGN0034191_MONOMER, MetaCyc_FBGN0028479_MONOMER, MetaCyc_FBGN0038326_MONOMER